# Carbon fixation in photosynthetic organisms - Tolypothrix sp. PCC 7601
KEGG pathway toi00710
Organism: Tolypothrix sp. PCC 7601 (Prokaryotes > Bacteria > Cyanobacteriota > Tolypothrix)
Derived from the reference map by orthology, which does not show that the pathway is active here.
Only part of this genome's gene assignments is listed here.
Class: Metabolism > Energy metabolism

Reductive pentose phosphate cycle (Calvin cycle) (module M00165, complete in this genome)
1) CO2 + D-Ribulose 1,5-bisphosphate => 3-Phospho-D-glycerate. D-Ribulose 1,5-bisphosphate + CO2 + H2O <=> 2 3-Phospho-D-glycerate (R00024, EC 4.1.1.39). Catalysed by ribulose-bisphosphate carboxylase large chain: HG267_12370; ribulose-bisphosphate carboxylase small chain: HG267_12380.
2) 3-Phospho-D-glycerate => 3-Phospho-D-glyceroyl phosphate. ATP + 3-Phospho-D-glycerate <=> ADP + 3-Phospho-D-glyceroyl phosphate (R01512, EC 2.7.2.3). Catalysed by phosphoglycerate kinase: HG267_24445.
3) 3-Phospho-D-glyceroyl phosphate => D-Glyceraldehyde 3-phosphate. D-Glyceraldehyde 3-phosphate + Orthophosphate + NAD+ <=> 3-Phospho-D-glyceroyl phosphate + NADH + H+ (R01061, EC 1.2.1.12, 1.2.1.59). Catalysed by glyceraldehyde 3-phosphate dehydrogenase (phosphorylating): gap (HG267_19460); glyceraldehyde-3-phosphate dehydrogenase (NAD(P)+) (phosphorylating): HG267_28680. Alternatively: D-Glyceraldehyde 3-phosphate + Orthophosphate + NADP+ <=> 3-Phospho-D-glyceroyl phosphate + NADPH + H+ (R01063, EC 1.2.1.59). Catalysed by glyceraldehyde-3-phosphate dehydrogenase (NAD(P)+) (phosphorylating): HG267_28680.
4) D-Glyceraldehyde 3-phosphate <=> Glycerone phosphate (R01015, EC 5.3.1.1). Catalysed by triosephosphate isomerase (TIM): HG267_14710.
5) D-Glyceraldehyde 3-phosphate + Glycerone phosphate => D-Fructose 1,6-bisphosphate. D-Fructose 1,6-bisphosphate <=> Glycerone phosphate + D-Glyceraldehyde 3-phosphate (R01068, EC 4.1.2.13). Catalysed by fructose-bisphosphate aldolase, class II: fba (HG267_32780); fructose-bisphosphate aldolase, class I: HG267_04565.
6) D-Fructose 1,6-bisphosphate => D-Fructose 6-phosphate. D-Fructose 1,6-bisphosphate + H2O <=> D-Fructose 6-phosphate + Orthophosphate (R00762, EC 3.1.3.11). Catalysed by fructose-1,6-bisphosphatase I: fbp (HG267_20450); fructose-1,6-bisphosphatase II / sedoheptulose-1,7-bisphosphatase: glpX (HG267_20405).
7) D-Fructose 6-phosphate + D-Glyceraldehyde 3-phosphate <=> D-Erythrose 4-phosphate + D-Xylulose 5-phosphate (R01067, EC 2.2.1.1). Catalysed by transketolase: tkt (HG267_01925).
8) D-Erythrose 4-phosphate + Glycerone phosphate => Sedoheptulose 1,7-bisphosphate. Sedoheptulose 1,7-bisphosphate <=> Glycerone phosphate + D-Erythrose 4-phosphate (R01829, EC 4.1.2.13). Catalysed by fructose-bisphosphate aldolase, class II: fba; fructose-bisphosphate aldolase, class I: HG267_04565.
9) From the product of step 7: D-Erythrose 4-phosphate + D-Fructose 6-phosphate => Sedoheptulose 7-phosphate + D-Glyceraldehyde 3-phosphate. Sedoheptulose 7-phosphate + D-Glyceraldehyde 3-phosphate <=> D-Erythrose 4-phosphate + D-Fructose 6-phosphate (R08575, EC 2.2.1.2). Catalysed by transaldolase: HG267_06495, HG267_19470, tal (HG267_20455).
10) From the product of step 8: Sedoheptulose 1,7-bisphosphate => Sedoheptulose 7-phosphate. Sedoheptulose 1,7-bisphosphate + H2O <=> Sedoheptulose 7-phosphate + Orthophosphate (R01845, EC 3.1.3.11, 3.1.3.37). Catalysed by fructose-1,6-bisphosphatase II / sedoheptulose-1,7-bisphosphatase: glpX.
11) Sedoheptulose 7-phosphate + D-Glyceraldehyde 3-phosphate <=> D-Ribose 5-phosphate + D-Xylulose 5-phosphate (R01641, EC 2.2.1.1). Catalysed by transketolase: tkt.
12) D-Ribose 5-phosphate <=> D-Ribulose 5-phosphate (R01056, EC 5.3.1.6). Catalysed by ribose 5-phosphate isomerase A: rpiA (HG267_21330).
13) From the product of step 11: D-Xylulose 5-phosphate => D-Ribulose 5-phosphate. D-Ribulose 5-phosphate <=> D-Xylulose 5-phosphate (R01529, EC 5.1.3.1). Catalysed by ribulose-phosphate 3-epimerase: HG267_27810.
14) D-Ribulose 5-phosphate => D-Ribulose 1,5-bisphosphate. ATP + D-Ribulose 5-phosphate <=> ADP + D-Ribulose 1,5-bisphosphate (R01523, EC 2.7.1.19). Catalysed by phosphoribulokinase: HG267_17295, HG267_19570.

CAM (Crassulacean acid metabolism), dark (module M00168, complete in this genome)
1) Phosphoenolpyruvate + CO2 => Oxaloacetate. Orthophosphate + Oxaloacetate <=> H2O + Phosphoenolpyruvate + CO2 (R00345, EC 4.1.1.31). Catalysed by phosphoenolpyruvate carboxylase: ppc (HG267_26985).
2) Oxaloacetate => (S)-Malate. (S)-Malate + NAD+ <=> Oxaloacetate + NADH + H+ (R00342, EC 1.1.1.37). Catalysed by malate dehydrogenase: mdh (HG267_20495).

Modules complete in this genome
  CAM (Crassulacean acid metabolism), dark (M00168)
  Reductive pentose phosphate cycle (Calvin cycle) (M00165)
